A KEGG organism pathway
Organism: Rhodospirillum rubrum F11 (Prokaryotes > Bacteria > Alphaproteobacteria > Rhodospirillum)
Projected from a reference pathway through KEGG orthologs, so not all of it need apply to this organism.

Reaction sequence 1:
(1) Acetyl-CoA + Oxaloacetate <=> Citrate. Citrate + CoA <=> Acetyl-CoA + H2O + Oxaloacetate (R00351, EC 2.3.3.1, 2.3.3.5). Catalysed by citrate synthase: F11_08255; 2-methylcitrate synthase: F11_11925.
(2) Citrate <=> Isocitrate. Citrate <=> cis-Aconitate + H2O (R01325, EC 4.2.1.3). Catalysed by aconitate hydratase: F11_17980. Then: Isocitrate <=> cis-Aconitate + H2O (R01900, EC 4.2.1.3). Catalysed by aconitate hydratase: F11_17980. Alternatively: Citrate <=> Isocitrate (R01324, EC 4.2.1.3). Catalysed by aconitate hydratase: F11_17980.
(3) Isocitrate => 2-Oxoglutarate. Isocitrate + NADP+ <=> Oxalosuccinate + NADPH + H+ (R01899, EC 1.1.1.42). Catalysed by isocitrate dehydrogenase: F11_01815. Then: Oxalosuccinate <=> 2-Oxoglutarate + CO2 (R00268, EC 1.1.1.42). Catalysed by isocitrate dehydrogenase: F11_01815. Alternatively: Isocitrate + NADP+ <=> 2-Oxoglutarate + CO2 + NADPH + H+ (R00267, EC 1.1.1.42). Catalysed by isocitrate dehydrogenase: F11_01815.
(4) 2-Oxoglutarate + Enzyme N6-(lipoyl)lysine => [Dihydrolipoyllysine-residue succinyltransferase] S-succinyldihydrolipoyllysine. 2-Oxoglutarate + Thiamin diphosphate <=> 3-Carboxy-1-hydroxypropyl-ThPP + CO2 (R00621, EC 1.2.4.2). Catalysed by 2-oxoglutarate dehydrogenase E1 component: sucA (F11_06280). Then: 3-Carboxy-1-hydroxypropyl-ThPP + Enzyme N6-(lipoyl)lysine <=> [Dihydrolipoyllysine-residue succinyltransferase] S-succinyldihydrolipoyllysine + Thiamin diphosphate (R03316, EC 1.2.4.2). Catalysed by 2-oxoglutarate dehydrogenase E1 component: sucA. Alternatively: 2-Oxoglutarate + Enzyme N6-(lipoyl)lysine <=> [Dihydrolipoyllysine-residue succinyltransferase] S-succinyldihydrolipoyllysine + CO2 (R01700, EC 1.2.4.2). Catalysed by 2-oxoglutarate dehydrogenase E1 component: sucA.
(5) [Dihydrolipoyllysine-residue succinyltransferase] S-succinyldihydrolipoyllysine <=> Succinyl-CoA + Enzyme N6-(dihydrolipoyl)lysine. Succinyl-CoA + Enzyme N6-(dihydrolipoyl)lysine <=> CoA + [Dihydrolipoyllysine-residue succinyltransferase] S-succinyldihydrolipoyllysine (R02570, EC 2.3.1.61). Catalysed by 2-oxoglutarate dehydrogenase E2 component (dihydrolipoamide succinyltransferase): F11_06285.
(6) Enzyme N6-(dihydrolipoyl)lysine <=> Enzyme N6-(lipoyl)lysine. Enzyme N6-(dihydrolipoyl)lysine + NAD+ <=> Enzyme N6-(lipoyl)lysine + NADH + H+ (R07618, EC 1.8.1.4). Catalysed by dihydrolipoyl dehydrogenase: F11_09650, F11_06290.
* Alternative to steps 4-5: 2-Oxoglutarate <=> Succinyl-CoA. 2 Reduced ferredoxin + Succinyl-CoA + CO2 + 2 H+ <=> 2 Oxidized ferredoxin + 2-Oxoglutarate + CoA (R01197, EC 1.2.7.11, 1.2.7.3). Catalysed by 2-oxoglutarate/2-oxoacid ferredoxin oxidoreductase subunit alpha: F11_13975; 2-oxoglutarate/2-oxoacid ferredoxin oxidoreductase subunit beta: F11_13980.
(7) Succinyl-CoA <=> Succinate. ATP + Succinate + CoA <=> ADP + Orthophosphate + Succinyl-CoA (R00405, EC 6.2.1.5). Catalysed by succinyl-CoA synthetase alpha subunit: F11_06275; succinyl-CoA synthetase beta subunit: F11_06270. Alternatively: Succinyl-CoA + Acetate <=> Acetyl-CoA + Succinate (R10343, EC 2.8.3.18). Catalysed by succinyl-CoA:acetate CoA-transferase: F11_09905.
(8) Succinate <=> Fumarate. Quinone + Succinate <=> Hydroquinone + Fumarate (R02164, EC 1.3.5.1). Catalysed by succinate dehydrogenase flavoprotein subunit: sdhA (F11_06235); succinate dehydrogenase iron-sulfur subunit: sdhB (F11_06240); succinate dehydrogenase cytochrome b subunit: F11_06225; succinate dehydrogenase membrane anchor subunit: F11_06230.
(9) Fumarate <=> (S)-Malate. (S)-Malate <=> Fumarate + H2O (R01082, EC 4.2.1.2). Catalysed by fumarate hydratase, class I: F11_11355; fumarate hydratase, class II: fumC (F11_10945).
(10) (S)-Malate <=> Oxaloacetate. (S)-Malate + NAD+ <=> Oxaloacetate + NADH + H+ (R00342, EC 1.1.1.37). Catalysed by malate dehydrogenase: F11_06265.

Reaction sequence 2:
(1) Pyruvate + Thiamin diphosphate => 2-(alpha-Hydroxyethyl)thiamine diphosphate. Pyruvate + Thiamin diphosphate <=> 2-(alpha-Hydroxyethyl)thiamine diphosphate + CO2 (R00014, EC 1.2.4.1). Catalysed by pyruvate dehydrogenase E1 component subunit alpha: F11_09665; pyruvate dehydrogenase E1 component subunit beta: F11_09660.
(2) 2-(alpha-Hydroxyethyl)thiamine diphosphate + Enzyme N6-(lipoyl)lysine <=> [Dihydrolipoyllysine-residue acetyltransferase] S-acetyldihydrolipoyllysine + Thiamin diphosphate (R03270, EC 1.2.4.1). Catalysed by pyruvate dehydrogenase E1 component subunit alpha: F11_09665; pyruvate dehydrogenase E1 component subunit beta: F11_09660.
(3) [Dihydrolipoyllysine-residue acetyltransferase] S-acetyldihydrolipoyllysine <=> Acetyl-CoA + Enzyme N6-(dihydrolipoyl)lysine. Acetyl-CoA + Enzyme N6-(dihydrolipoyl)lysine <=> CoA + [Dihydrolipoyllysine-residue acetyltransferase] S-acetyldihydrolipoyllysine (R02569, EC 2.3.1.12). Catalysed by pyruvate dehydrogenase E2 component (dihydrolipoyllysine-residue acetyltransferase): F11_09655.
* Alternative to steps 1-3: Pyruvate => Acetyl-CoA. Pyruvate + CoA + NAD+ <=> Acetyl-CoA + CO2 + NADH + H+ (R00209, EC 1.2.1.104). Catalysed by pyruvate dehydrogenase E1 component subunit alpha: F11_09665; pyruvate dehydrogenase E1 component subunit beta: F11_09660; dihydrolipoyl dehydrogenase: F11_09650, F11_06290; pyruvate dehydrogenase E2 component (dihydrolipoyllysine-residue acetyltransferase): F11_09655. Alternatively: 2 Reduced ferredoxin + Acetyl-CoA + CO2 + 2 H+ <=> 2 Oxidized ferredoxin + Pyruvate + CoA (R01196, EC 1.2.7.1, 1.2.7.11). Catalysed by 2-oxoglutarate/2-oxoacid ferredoxin oxidoreductase subunit alpha: F11_13975; 2-oxoglutarate/2-oxoacid ferredoxin oxidoreductase subunit beta: F11_13980; pyruvate-ferredoxin/flavodoxin oxidoreductase: F11_12325. Alternatively: Pyruvate + CoA + Oxidized flavodoxin <=> Acetyl-CoA + CO2 + Reduced flavodoxin (R10866, EC 1.2.8.1). Catalysed by pyruvate-ferredoxin/flavodoxin oxidoreductase: F11_12325.
(4) Enzyme N6-(dihydrolipoyl)lysine <=> Enzyme N6-(lipoyl)lysine. Reaction R07618 (F11_09650, F11_06290), as in step 6 of reaction sequence 1.

Further reactions:
* Oxaloacetate => Phosphoenolpyruvate. GTP + Oxaloacetate <=> GDP + Phosphoenolpyruvate + CO2 (R00431, EC 4.1.1.32). Catalysed by phosphoenolpyruvate carboxykinase (GTP): F11_17520.
* Oxaloacetate => Phosphoenolpyruvate. ITP + Oxaloacetate <=> IDP + Phosphoenolpyruvate + CO2 (R00726, EC 4.1.1.32). Catalysed by phosphoenolpyruvate carboxykinase (GTP): F11_17520.
* Pyruvate => Oxaloacetate. ATP + Pyruvate + HCO3- <=> ADP + Orthophosphate + Oxaloacetate (R00344, EC 6.4.1.1). Catalysed by pyruvate carboxylase: F11_05775, F11_11915.

This pathway is Citrate cycle (TCA cycle) - Rhodospirillum rubrum F11.
KEGG pathway rrf00020
Class: Metabolism > Carbohydrate metabolism

Modules complete in this genome:
* Citrate cycle, first carbon oxidation, oxaloacetate => 2-oxoglutarate (M00010)
* Citrate cycle, second carbon oxidation, 2-oxoglutarate => oxaloacetate (M00011)
* Gluconeogenesis, oxaloacetate => fructose-6P (M00003)
* Citrate cycle (TCA cycle, Krebs cycle) (M00009)
* Pyruvate oxidation, pyruvate => acetyl-CoA (M00307)
* Methylcitrate cycle (M00982)
